Amino sugar and nucleotide sugar metabolism in Megamonas hypermegale ART12/1
Subsystem of 657316.3 (emmamglass/PATHGENN), a genome-scale metabolic model of Megamonas hypermegale ART12/1. It holds 20 reactions and 21 genes.
The model file names no subsystems; reactions are grouped by the subsystem or pathway that their identifiers have in BiGG, VMH, KEGG or MetaCyc, so a group may be only a fragment of its pathway.
Gene identifiers with a prefix, such as gdj:Gdia_1396, appear to be sequence matches in KEGG and can belong to other species.

1. chitobiose N-acetylglucosaminohydrolase (rxn15005_c), EC 3.2.1.52
   Chitobiose + H2O ⇌ 2 N-Acetyl-beta-D-glucosamine  (cytosol)
   Genes: gdj:Gdia_1396 or aaxa:NCTC10138_00181 or fgg:FSB75_00750 or abra:BN85314460 or mhg:MHY_19540

2. Protein-N(pai)-phosphohistidine:sugar N(pai)-phosphotransferase (rxn15535_c), EC 2.7.1.69
   N-Acetyl-beta-D-glucosamine + Protein N-pros-phosphohistidine ⇌ N-Acetyl-D-glucosamine 6-phosphate + Protein histidine  (cytosol)
   Genes: mhg:MHY_21340

3. N-Acetylmuramate 6-Phosphate Hydro-Lyase (N-Acetyl-D-Glucosamine 6-Phosphate Forming) (rxn15745_c), EC 4.2.1.126
   2-acetamido-3-O-[(1R)-1-carboxylatoethyl]-2-deoxy-6-O-phosphonato-beta-D-glucopyranose + H2O ⇌ D-Lactate + N-Acetyl-D-glucosamine 6-phosphate  (cytosol)
   Genes: mhg:MHY_15740

4. N-Acetyl-D-glucosamine-6-phosphate amidohydrolase (rxn01484_c), EC 3.5.1.25
   H2O + N-Acetyl-D-glucosamine 6-phosphate ⇌ Acetate + D-Glucosamine phosphate  (cytosol)
   Genes: bdo:EL88_15580

5. Phosphoglucosamine Mutase (rxn32450_c), EC 5.4.2.10
   D-Glucosamine phosphate ⇌ D-Glucosamine1-phosphate  (cytosol)
   Genes: mhg:MHY_16780

6. Glucosamine-1-Phosphate N-Acetyltransferase (rxn30020_c), EC 2.3.1.157
   Acetyl-CoA + D-Glucosamine1-phosphate → CoA + H+ + N-Acetyl-D-glucosamine1-phosphate  (cytosol)
   Genes: mfun:GXM21_12015

7. Udp-N-Acetylglucosamine Diphosphorylase (rxn30068_c), EC 2.7.7.23
   N-Acetyl-D-glucosamine1-phosphate + UTP ⇌ PPi + UDP-N-acetylglucosamine  (cytosol)
   Genes: mfun:GXM21_12015

8. Phosphoenolpyruvate:Udp-N-Acetyl-D-Glucosamine 1-Carboxyvinyl-Transferase (rxn00461_c), EC 2.5.1.7
   UDP-N-acetylglucosamine + Phosphoenolpyruvate → UDP-N-acetylglucosamine enolpyruvate + Phosphate  (cytosol)
   Genes: mfun:GXM21_00100

9. UDP-N-acetylmuramate:NADP+ oxidoreductase (rxn02285_c), EC 1.1.1.158, 1.3.1.98
   NADP + UDP-MurNAc ⇌ NADPH + H+ + UDP-N-acetylglucosamine enolpyruvate  (cytosol)
   Genes: mhg:MHY_03720

10. UDP-N-acetylmuramate:NADP+ oxidoreductase (rxn02284_c), EC 1.1.1.158, 1.3.1.98
   UDP-MurNAc + NAD ⇌ NADH + H+ + UDP-N-acetylglucosamine enolpyruvate  (cytosol)
   Genes: mhg:MHY_03720

11. UDP-N-acetyl-D-glucosamine 2-epimerase (rxn00297_c), EC 5.1.3.14
   UDP-N-acetylglucosamine ⇌ UDP-N-acetyl-D-mannosamine  (cytosol)
   Genes: mhg:MHY_07010

12. Atp:D-Glucosamine 6-Phosphotransferase (rxn31936_c), EC 2.7.1.1, 2.7.1.8
   GLUM + ATP ⇌ ADP + H+ + D-Glucosamine phosphate  (cytosol)
   Genes: mhg:MHY_04720

13. D-Glucosamine-6-Phosphate Aminohydrolase (Ketol Isomerizing) (rxn15061_c), EC 3.5.99.6
   H2O + D-Glucosamine phosphate ⇌ NH3 + 6-O-phosphonato-beta-D-fructofuranose  (cytosol)
   Genes: mhg:MHY_00900

14. N-Acetyl-D-glucosamine 6-phosphate 2-epimerase (rxn01506_c), EC 5.1.3.9
   N-Acetyl-D-glucosamine 6-phosphate ⇌ N-Acetylmannosamine 6-phosphate  (cytosol)
   Genes: mfun:GXM21_10690

15. Protein-N(pai)-phosphohistidine:sugar N(pai)-phosphotransferase (rxn15746_c), EC 2.7.1.69
   N-Acetylmuramate + Protein N-pros-phosphohistidine ⇌ Protein histidine + 2-acetamido-3-O-[(1R)-1-carboxylatoethyl]-2-deoxy-6-O-phosphonato-beta-D-glucopyranose  (cytosol)
   Genes: mhg:MHY_23680

16. N-Acetylneuraminate pyruvate-lyase (N-acetyl-D-mannosamine-forming) (rxn15267_c), EC 4.1.3.3
   5-acetamido-3,5-dideoxy-D-glycero-beta-D-galacto-non-2-ulopyranosonate ⇌ N-Acetyl-D-mannosamine + Pyruvate  (cytosol)
   Genes: mfun:GXM21_10685

17. rxn07473 (rxn07473_c), EC 1.1.1.305
   NAD + UDPglucuronate → UDP-L-Ara4O + NADH + CO2  (cytosol)
   Genes: mhg:MHY_04000

18. rxn07474 (rxn07474_c), EC 2.6.1.87, 2.6.1.92
   L-Glutamate + UDP-L-Ara4O ⇌ UDP-L-Ara4N + 2-Oxoglutarate  (cytosol)
   Genes: mhg:MHY_03950

19. rxn07475 (rxn07475_c), EC 2.1.2.13
   UDP-L-Ara4N + 10-Formyltetrahydrofolate ⇌ UDP-L-Ara4FN + H+ + Tetrahydrofolate  (cytosol)
   Genes: mhg:MHY_04000

20. Udp-4-Deoxy-4-Formamido-L-Arabinose:Undecaprenyl-Phosphate 4-Deoxy-4-Formamido-L-Arabinosyltransferase (rxn07476_c), EC 2.4.2.-, 2.7.8.30
   Undecaprenylphosphate + UDP-L-Ara4FN + H+ ⇌ Undecaprenyl phosphate alpha-L-Ara4FN + UDP  (cytosol)
   Genes: mhg:MHY_03960

Genes: mhg:MHY_21340, mhg:MHY_16780, gdj:Gdia_1396, aaxa:NCTC10138_00181, fgg:FSB75_00750, abra:BN85314460, mhg:MHY_19540, mhg:MHY_15740, mfun:GXM21_10685, mhg:MHY_03960, bdo:EL88_15580, mfun:GXM21_00100, mhg:MHY_07010, mhg:MHY_23680, mhg:MHY_04000, mhg:MHY_04720, mhg:MHY_00900, mfun:GXM21_10690, mfun:GXM21_12015, mhg:MHY_03950, mhg:MHY_03720